AGORA2 Salmonella enterica subsp enterica serovar Agona str 56 O 08: O-glycan degradation
Organism: Salmonella enterica subsp enterica serovar Agona str 56 O 08
5 reactions and 4 genes.

1. GD1b synthase
   CMP-N-acetyl-beta-neuraminate(2-) + ganglioside GM1 ⇌ CMP + GD1b + H+  (cytosol)
   Genes: SA56_RS08500 or WP_000348074.1

2. GD2 synthase
   N-Acetyl-D-galactosaminyl-1,4-beta-N-acetylneuraminyl-2,3-alpha-D- galactosyl-1,4-beta-D-glucosylceramide + CMP-N-acetyl-beta-neuraminate(2-) ⇌ CMP + GD2 + H+  (cytosol)
   Genes: SA56_RS08500 or WP_000348074.1

3. GQ1 synthase
   CMP-N-acetyl-beta-neuraminate(2-) + GT1a ⇌ CMP + GQ1 + H+  (cytosol)
   Genes: SA56_RS08500 or WP_000348074.1

4. GT1b synthase
   CMP-N-acetyl-beta-neuraminate(2-) + N-acetylneuraminosyl-D-galactosyl-N-acetyl-D-galactosaminyl-(N-acetylneuraminosyl)-D-galactosyl-D-glucosylceramide dianion ⇌ CMP + GT1b + H+  (cytosol)
   Genes: WP_000348074.1 or SA56_RS08500

5. Sialidase, Cytosol (Neu2)
   GT1b + H2O → N-acetylneuraminate + GD1b  (cytosol)
   Genes: WP_000871527.1 or SA56_RS24180